# Microbial metabolism in diverse environments - Paenibacillus donghaensis (part 2 of 2)
KEGG pathway pdh01120
Organism: Paenibacillus donghaensis (Prokaryotes > Bacteria > Bacilli > Paenibacillus)
Genes are placed on KEGG's reference pathway by orthology. The organism may not use every step.

## Further reactions
  (S)-4-Amino-5-oxopentanoate <=> 5-Aminolevulinate. 5-Aminolevulinate <=> (S)-4-Amino-5-oxopentanoate (R02272, EC 5.4.3.8). Catalysed by glutamate-1-semialdehyde 2,1-aminomutase: hemL (B9T62_25170), B9T62_35380.
  5-Aminolevulinate <=> Porphobilinogen. 2 5-Aminolevulinate <=> Porphobilinogen + 2 H2O (R00036, EC 4.2.1.24). Catalysed by porphobilinogen synthase: B9T62_25175.
  Hydroxymethylbilane <=> Uroporphyrinogen III. Hydroxymethylbilane <=> Uroporphyrinogen III + H2O (R03165, EC 4.2.1.75). Catalysed by uroporphyrinogen-III synthase: B9T62_29835; uroporphyrinogen III methyltransferase / synthase: cobA (B9T62_25180).
  Uroporphyrinogen III <=> Precorrin 2. 2 S-Adenosyl-L-methionine + Uroporphyrinogen III <=> 2 S-Adenosyl-L-homocysteine + Precorrin 2 (R03194, EC 2.1.1.107). Catalysed by uroporphyrin-III C-methyltransferase: cobA (B9T62_11020); uroporphyrinogen III methyltransferase / synthase: cobA.
  3-Phospho-D-glycerate <=> 3-Phosphonooxypyruvate. 3-Phospho-D-glycerate + NAD+ <=> 3-Phosphonooxypyruvate + NADH + H+ (R01513, EC 1.1.1.95). Catalysed by D-3-phosphoglycerate dehydrogenase / 2-oxoglutarate reductase: B9T62_20355.
  Glycerone phosphate <=> Methylglyoxal. Glycerone phosphate <=> Methylglyoxal + Orthophosphate (R01016, EC 4.2.3.3). Catalysed by methylglyoxal synthase: mgsA (B9T62_20055).
  D-Fructose 6-phosphate <=> D-Erythrose 4-phosphate. D-Fructose 6-phosphate + Orthophosphate <=> Acetyl phosphate + D-Erythrose 4-phosphate + H2O (R00761, EC 4.1.2.22). Catalysed by xylulose-5-phosphate/fructose-6-phosphate phosphoketolase: B9T62_33155.
  D-Ribose 5-phosphate <=> 5-Phospho-alpha-D-ribose 1-diphosphate. ATP + D-Ribose 5-phosphate <=> AMP + 5-Phospho-alpha-D-ribose 1-diphosphate (R01049, EC 2.7.6.1). Catalysed by ribose-phosphate pyrophosphokinase: B9T62_32315, B9T62_32900.
  L-Serine <=> O-Acetyl-L-serine. L-Serine + Acetyl-CoA <=> O-Acetyl-L-serine + CoA (R00586, EC 2.3.1.30). Catalysed by serine O-acetyltransferase: cysE (B9T62_28780), B9T62_34660.
  Hydrogen sulfide + O-Acetyl-L-serine <=> Acetate + L-Cysteine. O-Acetyl-L-serine + Hydrogen sulfide <=> L-Cysteine + Acetate (R00897, EC 2.5.1.47). Catalysed by cysteine synthase: cysK (B9T62_00730), cysK (B9T62_32450).
  L-Serine <=> 5,10-Methylenetetrahydromethanopterin. L-Serine + 5,6,7,8-Tetrahydromethanopterin <=> 5,10-Methylenetetrahydromethanopterin + Glycine + H2O (R09099, EC 2.1.2.1). Catalysed by glycine hydroxymethyltransferase: B9T62_29570.
  2-Phospho-D-glycerate <=> 3-Phospho-D-glycerate (R01518, EC 5.4.2.11, 5.4.2.12). Catalysed by 2,3-bisphosphoglycerate-dependent phosphoglycerate mutase: B9T62_00355, B9T62_08450, gpmA (B9T62_25945); 2,3-bisphosphoglycerate-independent phosphoglycerate mutase: B9T62_33025; 2,3-bisphosphoglycerate-dependent phosphoglycerate mutase: B9T62_00200.
  alpha-D-Glucose 6-phosphate <=> beta-D-Fructose 6-phosphate (R02740, EC 5.3.1.9). Catalysed by glucose-6-phosphate isomerase: B9T62_01330.
  4-Hydroxybenzoate <=> Phenol. 4-Hydroxybenzoate <=> Phenol + CO2 (R01238, EC 4.1.1.61). Catalysed by flavin prenyltransferase: B9T62_20215, B9T62_26970.
  2,3-Dihydroxytoluene <=> 2-Hydroxy-6-keto-2,4-heptadienoate. 2,3-Dihydroxytoluene + Oxygen <=> 2-Hydroxy-6-keto-2,4-heptadienoate (R04089, EC 1.13.11.2). Catalysed by catechol 2,3-dioxygenase: B9T62_08810.
  D-Gluconic acid <=> 6-Phospho-D-gluconate. ATP + D-Gluconic acid <=> ADP + 6-Phospho-D-gluconate (R01737, EC 2.7.1.12). Catalysed by gluconokinase: gntK (B9T62_32840).
  2-Dehydro-3-deoxy-D-gluconate <=> (4S)-4,6-Dihydroxy-2,5-dioxohexanoate. 2-Dehydro-3-deoxy-D-gluconate + NAD+ <=> (4S)-4,6-Dihydroxy-2,5-dioxohexanoate + NADH + H+ (R01542, EC 1.1.1.127). Catalysed by 2-dehydro-3-deoxy-D-gluconate 5-dehydrogenase: kduD (B9T62_16125).
  L-Aspartate 4-semialdehyde <=> (2S,4S)-4-Hydroxy-2,3,4,5-tetrahydrodipicolinate. L-Aspartate 4-semialdehyde + Pyruvate <=> (2S,4S)-4-Hydroxy-2,3,4,5-tetrahydrodipicolinate + H2O (R10147, EC 4.3.3.7). Catalysed by 4-hydroxy-tetrahydrodipicolinate synthase: dapA (B9T62_16180), B9T62_16310.
  5-Hydroxyisourate <=> 5-Hydroxy-2-oxo-4-ureido-2,5-dihydro-1H-imidazole-5-carboxylate. 5-Hydroxyisourate + H2O <=> 5-Hydroxy-2-oxo-4-ureido-2,5-dihydro-1H-imidazole-5-carboxylate (R06601, EC 3.5.2.17). Catalysed by 5-hydroxyisourate hydrolase: uraH (B9T62_02020).
  (S)-Allantoin <=> Allantoate. (S)-Allantoin + H2O <=> Allantoate (R02425, EC 3.5.2.5). Catalysed by allantoinase: allB (B9T62_02025), allB (B9T62_27030).
  Ammonia <=> L-Glutamine. ATP + L-Glutamate + Ammonia <=> ADP + Orthophosphate + L-Glutamine (R00253, EC 6.3.1.2). Catalysed by glutamine synthetase: glnA (B9T62_04210), glnA (B9T62_14745).
  Allantoate <=> (S)-Ureidoglycine. Allantoate + H2O <=> (S)-Ureidoglycine + Ammonia + CO2 (R02423, EC 3.5.3.9). Catalysed by allantoate deiminase: B9T62_02030.
  Urate <=> 5-Hydroxyisourate. Urate + NADH + H+ + Oxygen <=> 5-Hydroxyisourate + NAD+ + H2O (R09514, EC 1.14.13.113). Catalysed by FAD-dependent urate hydroxylase: B9T62_06290.
  Acrylic acid <=> Acrylamide. Acrylic acid + Ammonia <=> Acrylamide + H2O (R05551, EC 3.5.1.4). Catalysed by amidase: B9T62_01975, B9T62_03435, B9T62_13115, B9T62_37670.
  3'-Phosphoadenylyl sulfate <=> Adenylyl sulfate. 3'-Phosphoadenylyl sulfate + H2O <=> Adenylyl sulfate + Orthophosphate (R00508, EC 3.1.3.7). Catalysed by bifunctional oligoribonuclease and PAP phosphatase NrnA: B9T62_16365.
  O-Succinyl-L-homoserine + Hydrogen sulfide <=> L-Homocysteine + Succinate (R01288, EC 2.5.1.48). Catalysed by cystathionine gamma-synthase: B9T62_04115.
  Nitrogen <=> Ammonia. 16 ATP + Nitrogen + 8 Reduced ferredoxin + 8 H+ + 16 H2O <=> 16 Orthophosphate + 16 ADP + 8 Oxidized ferredoxin + 2 Ammonia + Hydrogen (R05185, EC 1.18.6.1). Catalysed by nitrogenase molybdenum-iron protein alpha chain: nifD; nitrogenase iron protein NifH: nifH; nitrogenase molybdenum-iron protein beta chain: nifK.
  Thiosulfate <=> Sulfite. Thiosulfate + Cyanide ion <=> Sulfite + Thiocyanate (R01931, EC 2.8.1.1). Catalysed by thiosulfate/3-mercaptopyruvate sulfurtransferase: B9T62_10940.
  D-Glucose 1-phosphate <=> UDP-glucose. UTP + D-Glucose 1-phosphate <=> Diphosphate + UDP-glucose (R00289, EC 2.7.7.9). Catalysed by UTP--glucose-1-phosphate uridylyltransferase: galU (B9T62_29010), galU (B9T62_38120).
  UDP-glucose <=> UDP-glucuronate. UDP-glucose + H2O + 2 NAD+ <=> UDP-glucuronate + 2 NADH + 2 H+ (R00286, EC 1.1.1.22). Catalysed by UDPglucose 6-dehydrogenase: B9T62_38175.
  Ethanol <=> Acetaldehyde. Ethanol + NADP+ <=> Acetaldehyde + NADPH + H+ (R00746, EC 1.1.1.2). Catalysed by alcohol dehydrogenase (NADP+): B9T62_02795.
  Ethanol <=> Acetaldehyde. Ethanol + NAD+ <=> Acetaldehyde + NADH + H+ (R00754, EC 1.1.1.1). Catalysed by acetaldehyde dehydrogenase / alcohol dehydrogenase: B9T62_21575.
  D-Fructose 1-phosphate <=> Glycerone phosphate. D-Fructose 1-phosphate <=> Glycerone phosphate + D-Glyceraldehyde (R02568, EC 4.1.2.13). Catalysed by fructose-bisphosphate aldolase, class I: B9T62_05750; fructose-bisphosphate aldolase, class II: fba.
  alpha-D-Glucose <=> beta-D-Glucose (R01602, EC 5.1.3.3). Catalysed by aldose 1-epimerase: B9T62_09940, B9T62_26370.
  beta-D-Glucose <=> beta-D-Glucose 6-phosphate. ATP + beta-D-Glucose <=> ADP + beta-D-Glucose 6-phosphate (R01600, EC 2.7.1.2). Catalysed by glucokinase: B9T62_02260, B9T62_11390, B9T62_22545, B9T62_32955.
  alpha-D-Glucose <=> alpha-D-Glucose 6-phosphate. ATP + alpha-D-Glucose <=> ADP + alpha-D-Glucose 6-phosphate (R01786, EC 2.7.1.2). Catalysed by glucokinase: B9T62_02260, B9T62_11390, B9T62_22545, B9T62_32955.
  D-Glucose 1-phosphate <=> alpha-D-Glucose 6-phosphate (R00959, EC 5.4.2.2). Catalysed by phosphoglucomutase: B9T62_29455.
  Butanal <=> Butanoyl-CoA. Butanal + CoA + NAD+ <=> Butanoyl-CoA + NADH + H+ (R01172, EC 1.2.1.10). Catalysed by acetaldehyde dehydrogenase (acetylating): B9T62_20520; acetaldehyde dehydrogenase / alcohol dehydrogenase: B9T62_21575.
  Butanoyl-CoA <=> Crotonoyl-CoA. Butanoyl-CoA + NAD+ <=> Crotonoyl-CoA + NADH + H+ (R01171, EC 1.3.1.44). Catalysed by enoyl-[acyl-carrier protein] reductase / trans-2-enoyl-CoA reductase (NAD+): B9T62_24795.
  myo-Inositol <=> 2,4,6/3,5-Pentahydroxycyclohexanone. myo-Inositol + NAD+ <=> 2,4,6/3,5-Pentahydroxycyclohexanone + NADH + H+ (R01183, EC 1.1.1.18). Catalysed by myo-inositol 2-dehydrogenase / D-chiro-inositol 1-dehydrogenase: B9T62_29905, iolG (B9T62_31155).
  2,4,6/3,5-Pentahydroxycyclohexanone <=> 3D-3,5/4-Trihydroxycyclohexane-1,2-dione. 2,4,6/3,5-Pentahydroxycyclohexanone <=> 3D-3,5/4-Trihydroxycyclohexane-1,2-dione + H2O (R02782, EC 4.2.1.44). Catalysed by inosose dehydratase: iolE (B9T62_31125).
  3D-3,5/4-Trihydroxycyclohexane-1,2-dione <=> 5-Deoxy-D-glucuronate. 3D-3,5/4-Trihydroxycyclohexane-1,2-dione + H2O <=> 5-Deoxy-D-glucuronate (R08603, EC 3.7.1.22). Catalysed by 3D-(3,5/4)-trihydroxycyclohexane-1,2-dione acylhydrolase (decyclizing): iolD (B9T62_31130).
  5-Deoxy-D-glucuronate <=> 2-Deoxy-5-keto-D-gluconic acid (R08503, EC 5.3.1.30). Catalysed by 5-deoxy-glucuronate isomerase: iolB (B9T62_31150).
  2-Deoxy-5-keto-D-gluconic acid <=> 2-Deoxy-5-keto-D-gluconic acid 6-phosphate. 2-Deoxy-5-keto-D-gluconic acid + ATP <=> 2-Deoxy-5-keto-D-gluconic acid 6-phosphate + ADP (R05661, EC 2.7.1.92). Catalysed by 5-dehydro-2-deoxygluconokinase: iolC (B9T62_31140).
  D-Glucuronate <=> D-Fructuronate (R01482, EC 5.3.1.12). Catalysed by glucuronate isomerase: B9T62_06280, B9T62_32925.
  L-Homoserine <=> O-Phospho-L-homoserine. ATP + L-Homoserine <=> ADP + O-Phospho-L-homoserine (R01771, EC 2.7.1.39). Catalysed by homoserine kinase: B9T62_25005.
  O-Phospho-L-homoserine <=> L-Threonine. O-Phospho-L-homoserine + H2O <=> L-Threonine + Orthophosphate (R01466, EC 4.2.3.1). Catalysed by threonine synthase: B9T62_37485.
  L-Homoserine <=> L-Aspartate 4-semialdehyde. L-Homoserine + NAD+ <=> L-Aspartate 4-semialdehyde + NADH + H+ (R01773, EC 1.1.1.3). Catalysed by homoserine dehydrogenase: B9T62_25010.
  L-Homoserine <=> L-Aspartate 4-semialdehyde. L-Homoserine + NADP+ <=> L-Aspartate 4-semialdehyde + NADPH + H+ (R01775, EC 1.1.1.3). Catalysed by homoserine dehydrogenase: B9T62_25010.
  L-Homoserine <=> O-Succinyl-L-homoserine. Succinyl-CoA + L-Homoserine <=> CoA + O-Succinyl-L-homoserine (R01777, EC 2.3.1.46). Catalysed by homoserine O-acetyltransferase/O-succinyltransferase: B9T62_06780, B9T62_13155; homoserine O-succinyltransferase/O-acetyltransferase: B9T62_04110.
  Pectin <=> Pectate. Pectin + n H2O <=> n Methanol + Pectate (R02362, EC 3.1.1.11). Catalysed by pectinesterase: B9T62_13980, B9T62_22170.
  Pectate <=> 4-(4-Deoxy-alpha-D-gluc-4-enuronosyl)-D-galacturonate. Pectate <=> 4-(4-Deoxy-alpha-D-gluc-4-enuronosyl)-D-galacturonate + Pectate (R02361, EC 4.2.2.2). Catalysed by pectate lyase: B9T62_11725; pectate lyase C: B9T62_22105.
  L-Rhamnose <=> L-Rhamnulose (R02437, EC 5.3.1.14). Catalysed by L-rhamnose isomerase: rhaA (B9T62_16010).
  L-Rhamnulose <=> L-Rhamnulose 1-phosphate. ATP + L-Rhamnulose <=> ADP + L-Rhamnulose 1-phosphate (R03014, EC 2.7.1.5). Catalysed by rhamnulokinase: B9T62_03380, rhaB (B9T62_16015).
  L-Rhamnulose 1-phosphate <=> (S)-Lactaldehyde + Glycerone phosphate. L-Rhamnulose 1-phosphate <=> Glycerone phosphate + (S)-Lactaldehyde (R02263, EC 4.1.2.19). Catalysed by rhamnulose-1-phosphate aldolase: rhaD (B9T62_16005).
  (S)-Lactaldehyde <=> (S)-Lactate. (S)-Lactaldehyde + NAD+ + H2O <=> (S)-Lactate + NADH + H+ (R01446, EC 1.2.1.22). Catalysed by lactaldehyde dehydrogenase / glycolaldehyde dehydrogenase: B9T62_22255.
  (S)-Lactate <=> Pyruvate. (S)-Lactate + NAD+ <=> Pyruvate + NADH + H+ (R00703, EC 1.1.1.27). Catalysed by L-lactate dehydrogenase: B9T62_13900, B9T62_34165.
  D-Mannonate <=> D-Fructuronate. D-Mannonate + NAD+ <=> D-Fructuronate + NADH + H+ (R02454, EC 1.1.1.57). Catalysed by fructuronate reductase: B9T62_04945.
  N-Succinyl-LL-2,6-diaminoheptanedioate <=> LL-2,6-Diaminoheptanedioate. N-Succinyl-LL-2,6-diaminoheptanedioate + H2O <=> Succinate + LL-2,6-Diaminoheptanedioate (R02734, EC 3.5.1.18). Catalysed by succinyl-diaminopimelate desuccinylase: B9T62_05790, B9T62_07135, B9T62_20950.
  LL-2,6-Diaminoheptanedioate <=> meso-2,6-Diaminoheptanedioate (R02735, EC 5.1.1.7). Catalysed by diaminopimelate epimerase: B9T62_09720.
  meso-2,6-Diaminoheptanedioate <=> L-Lysine. meso-2,6-Diaminoheptanedioate <=> L-Lysine + CO2 (R00451, EC 4.1.1.20). Catalysed by diaminopimelate decarboxylase: lysA (B9T62_20570).
  L-Fucose <=> L-Fuculose (R03163, EC 5.3.1.25, 5.3.1.3). Catalysed by L-fucose/D-arabinose isomerase: B9T62_03375.
  L-Fuculose 1-phosphate <=> (S)-Lactaldehyde + Glycerone phosphate. L-Fuculose 1-phosphate <=> Glycerone phosphate + (S)-Lactaldehyde (R02262, EC 4.1.2.17). Catalysed by L-fuculose-phosphate aldolase: B9T62_03385.
  D-Fructose <=> D-Fructose 1-phosphate. Protein N(pi)-phospho-L-histidine + D-Fructose <=> Protein histidine + D-Fructose 1-phosphate (R03232, EC 2.7.1.202). Catalysed by fructose PTS system EIIBC or EIIC component: B9T62_21805.
  2-Carboxy-2,5-dihydro-5-oxofuran-2-acetate <=> 2-Oxo-2,3-dihydrofuran-5-acetate. 2-Carboxy-2,5-dihydro-5-oxofuran-2-acetate <=> 2-Oxo-2,3-dihydrofuran-5-acetate + CO2 (R03470, EC 4.1.1.44). Catalysed by 4-carboxymuconolactone decarboxylase: B9T62_05935.
  2-Aminoethylphosphonate <=> Phosphonoacetaldehyde. 2-Aminoethylphosphonate + Pyruvate <=> Phosphonoacetaldehyde + L-Alanine (R04152, EC 2.6.1.37). Catalysed by 2-aminoethylphosphonate-pyruvate transaminase: phnW (B9T62_17300).
  O-Phospho-L-serine <=> 3-Phosphonooxypyruvate. O-Phospho-L-serine + 2-Oxoglutarate <=> 3-Phosphonooxypyruvate + L-Glutamate (R04173, EC 2.6.1.52). Catalysed by phosphoserine aminotransferase: B9T62_04230.
  2,3,4,5-Tetrahydrodipicolinate <=> (2S,4S)-4-Hydroxy-2,3,4,5-tetrahydrodipicolinate. 2,3,4,5-Tetrahydrodipicolinate + NAD+ + H2O <=> (2S,4S)-4-Hydroxy-2,3,4,5-tetrahydrodipicolinate + NADH + H+ (R04198, EC 1.17.1.8). Catalysed by 4-hydroxy-tetrahydrodipicolinate reductase: B9T62_20060.
  2,3,4,5-Tetrahydrodipicolinate <=> (2S,4S)-4-Hydroxy-2,3,4,5-tetrahydrodipicolinate. 2,3,4,5-Tetrahydrodipicolinate + NADP+ + H2O <=> (2S,4S)-4-Hydroxy-2,3,4,5-tetrahydrodipicolinate + NADPH + H+ (R04199, EC 1.17.1.8). Catalysed by 4-hydroxy-tetrahydrodipicolinate reductase: B9T62_20060.
  N-Succinyl-LL-2,6-diaminoheptanedioate <=> N-Succinyl-2-L-amino-6-oxoheptanedioate. N-Succinyl-LL-2,6-diaminoheptanedioate + 2-Oxoglutarate <=> N-Succinyl-2-L-amino-6-oxoheptanedioate + L-Glutamate (R04475, EC 2.6.1.17). Catalysed by acetylornithine/N-succinyldiaminopimelate aminotransferase: B9T62_29215.
  3-Sulfocatechol <=> 2-Hydroxymuconate. 3-Sulfocatechol + Oxygen + H2O <=> 2-Hydroxymuconate + Sulfite (R07795, EC 1.13.11.2). Catalysed by catechol 2,3-dioxygenase: B9T62_08810.
  Parathion <=> Paraoxon. Parathion + [Reduced NADPH---hemoprotein reductase] + Oxygen <=> Paraoxon + [Oxidized NADPH---hemoprotein reductase] + Sulfur + H2O (R05259, EC 1.14.14.1). Catalysed by cytochrome P450 / NADPH-cytochrome P450 reductase: B9T62_31485.
  Chloroacetaldehyde <=> Chloroacetic acid. Chloroacetaldehyde + NAD+ + H2O <=> Chloroacetic acid + NADH + H+ (R05286, EC 1.2.1.3). Catalysed by aldehyde dehydrogenase (NAD+): B9T62_30255.
  Chloroacetic acid <=> Glycolate. Chloroacetic acid + H2O <=> Glycolate + Hydrochloric acid (R05287, EC 3.8.1.2). Catalysed by 2-haloacid dehalogenase: B9T62_37925.
  trans-3-Chloro-2-propene-1-ol <=> trans-3-Chloroallyl aldehyde. trans-3-Chloro-2-propene-1-ol + NAD+ <=> trans-3-Chloroallyl aldehyde + NADH + H+ (R05233, EC 1.1.1.1). Catalysed by acetaldehyde dehydrogenase / alcohol dehydrogenase: B9T62_21575.
  trans-3-Chloroallyl aldehyde <=> trans-3-Chloroacrylic acid. trans-3-Chloroallyl aldehyde + H2O <=> trans-3-Chloroacrylic acid + 2 H+ (R05237, EC 1.2.1.3). Catalysed by aldehyde dehydrogenase (NAD+): B9T62_30255.
  cis-3-Chloro-2-propene-1-ol <=> cis-3-Chloroallyl aldehyde. cis-3-Chloro-2-propene-1-ol + NAD+ <=> cis-3-Chloroallyl aldehyde + NADH + H+ (R05234, EC 1.1.1.1). Catalysed by acetaldehyde dehydrogenase / alcohol dehydrogenase: B9T62_21575.
  cis-3-Chloroallyl aldehyde <=> cis-3-Chloroacrylic acid. cis-3-Chloroallyl aldehyde + H2O <=> cis-3-Chloroacrylic acid + 2 H+ (R05238, EC 1.2.1.3). Catalysed by aldehyde dehydrogenase (NAD+): B9T62_30255.
  3-Vinylcatechol <=> 2-Hydroxy-6-oxoocta-2,4,7-trienoate. 3-Vinylcatechol + Oxygen <=> 2-Hydroxy-6-oxoocta-2,4,7-trienoate (R05404, EC 1.13.11.2). Catalysed by catechol 2,3-dioxygenase: B9T62_08810.
  4-Chlorocatechol <=> 5-Chloro-2-hydroxymuconic semialdehyde. 4-Chlorocatechol + Oxygen <=> 5-Chloro-2-hydroxymuconic semialdehyde (R05406, EC 1.13.11.2). Catalysed by catechol 2,3-dioxygenase: B9T62_08810.
  Cyanuric acid <=> 1-Carboxybiuret. Cyanuric acid + H2O <=> 1-Carboxybiuret (R12332, EC 3.5.2.15). Catalysed by cyanuric acid amidohydrolase: B9T62_31045.
  Urea-1-carboxylate <=> CO2. Urea-1-carboxylate + H2O <=> 2 CO2 + 2 Ammonia (R00005, EC 3.5.1.54). Catalysed by allophanate hydrolase: atzF (B9T62_31030).
  Biuret <=> Urea-1-carboxylate. Biuret + H2O <=> Urea-1-carboxylate + Ammonia (R05563, EC 3.5.1.84). Catalysed by biuret amidohydrolase: B9T62_31065.
  D-Mannonate <=> 2-Dehydro-3-deoxy-D-gluconate. D-Mannonate <=> 2-Dehydro-3-deoxy-D-gluconate + H2O (R05606, EC 4.2.1.8). Catalysed by mannonate dehydratase: uxuA (B9T62_04940), uxuA (B9T62_06270); mannonate dehydratase: B9T62_04790.
  1-Hydroxymethylnaphthalene <=> 1-Naphthaldehyde. 1-Hydroxymethylnaphthalene + NAD+ <=> 1-Naphthaldehyde + NADH + H+ (R06917, EC 1.1.1.1). Catalysed by acetaldehyde dehydrogenase / alcohol dehydrogenase: B9T62_21575.
  (2-Naphthyl)methanol <=> 2-Naphthaldehyde. (2-Naphthyl)methanol + NAD+ <=> 2-Naphthaldehyde + NADH + H+ (R06927, EC 1.1.1.1). Catalysed by acetaldehyde dehydrogenase / alcohol dehydrogenase: B9T62_21575.
  2-Phenylacetamide <=> Phenylacetic acid. 2-Phenylacetamide + H2O <=> Phenylacetic acid + Ammonia (R02540, EC 3.5.1.4). Catalysed by amidase: B9T62_01975, B9T62_03435, B9T62_13115, B9T62_37670.
  Benzamide <=> Benzoate. Benzamide + H2O <=> Benzoate + Ammonia (R05590, EC 3.5.1.4). Catalysed by amidase: B9T62_01975, B9T62_03435, B9T62_13115, B9T62_37670.
  Trinitrotoluene <=> 4-Hydroxylamino-2,6-dinitrotoluene. Trinitrotoluene + 2 NADPH + 2 H+ <=> 4-Hydroxylamino-2,6-dinitrotoluene + 2 NADP+ + H2O (R08014, EC 1.-.-.-). Catalysed by N-ethylmaleimide reductase: B9T62_21250.
  2,4-Diamino-6-nitrotoluene <=> 2,4-Diamino-6-hydroxylaminotoluene (R08034, EC 1.2.7.1). Catalysed by pyruvate ferredoxin oxidoreductase alpha subunit: B9T62_15945; pyruvate ferredoxin oxidoreductase gamma subunit: B9T62_15950.
  Trinitrotoluene <=> 4-Hydroxylamino-2,6-dinitrotoluene. Trinitrotoluene + 2 NADH + 2 H+ <=> 4-Hydroxylamino-2,6-dinitrotoluene + 2 NAD+ + H2O (R08017, EC 1.-.-.-). Catalysed by N-ethylmaleimide reductase: B9T62_21250.
  Trinitrotoluene <=> 2-Hydroxylamino-4,6-dinitrotoluene. Trinitrotoluene + 2 NADH + 2 H+ <=> 2-Hydroxylamino-4,6-dinitrotoluene + 2 NAD+ + H2O (R08042, EC 1.-.-.-). Catalysed by N-ethylmaleimide reductase: B9T62_21250.
  L-Fucono-1,5-lactone <=> L-Fuconate. L-Fucono-1,5-lactone + H2O <=> L-Fuconate (R10689, EC 3.1.1.120). Catalysed by L-fucono-1,5-lactonase: B9T62_23435, B9T62_26555.
  Gallate <=> 1,2,3-Trihydroxybenzene. Gallate <=> 1,2,3-Trihydroxybenzene + CO2 (R03247, EC 4.1.1.59). Catalysed by gallate decarboxylase subunit D: B9T62_14345.
  1D-chiro-Inositol <=> 1-Keto-D-chiro-inositol. 1D-chiro-Inositol + NAD+ <=> 1-Keto-D-chiro-inositol + NADH + H+ (R09951, EC 1.1.1.369). Catalysed by myo-inositol 2-dehydrogenase / D-chiro-inositol 1-dehydrogenase: B9T62_29905, iolG.
  scyllo-Inositol <=> 2,4,6/3,5-Pentahydroxycyclohexanone. scyllo-Inositol + NADP+ <=> 2,4,6/3,5-Pentahydroxycyclohexanone + NADPH + H+ (R09954, EC 1.1.1.-). Catalysed by scyllo-inositol 2-dehydrogenase (NADP+): B9T62_07985, B9T62_37510.
  Methanesulfonic acid <=> Sulfite. Methanesulfonic acid + Reduced FMN + Oxygen <=> FMN + Sulfite + H2O + Formaldehyde (R10206, EC 1.14.14.34, 1.14.14.5). Catalysed by FMN reductase: ssuE (B9T62_34385).
  Oxamate <=> Ammonia + Oxalate. Oxamate + H2O <=> Oxalate + Ammonia (R11617, EC 3.5.1.126). Catalysed by oxamate amidohydrolase: ggt (B9T62_01970).

## Other genes on the map
  B9T62_16115: 5-dehydro-4-deoxy-D-glucuronate isomerase [K01815; EC 5.3.1.17]
  B9T62_03390: fucose isomerase [K02431; EC 5.1.3.29]
  B9T62_20255: ferredoxin [K04755]
  B9T62_00420: cupin [K26933; EC 4.2.99.25]

## Modules complete in this genome
  Formaldehyde assimilation, ribulose monophosphate pathway (M00345)
  Pentose phosphate pathway (Pentose phosphate cycle) (M00004)
  Pentose phosphate pathway, oxidative phase, glucose-6P => ribulose-5P (M00006)
  Pentose phosphate pathway, non-oxidative phase, fructose-6P => ribose-5P (M00007)
  Assimilatory sulfate reduction, sulfate => H2S (M00176)
  Galacturonate degradation, bacteria, galacturonate => pyruvate + glyceraldehyde-3P (M00631)
  Phosphate acetyltransferase-acetate kinase pathway, acetyl-CoA => acetate (M00579)
  Pentose phosphate pathway, archaea, fructose-6P => ribose-5P (M00580)
  CAM (Crassulacean acid metabolism), dark (M00168)
  Nitrogen fixation, nitrogen => ammonia (M00175)
